# Xylene degradation - Bacillus anthracis A16R
KEGG pathway banr00622
Organism: Bacillus anthracis A16R (Prokaryotes > Bacteria > Bacilli > Bacillus)
The steps and any description are KEGG's general ones. This genome's genes are matched to them by orthology.
Class: Metabolism > Xenobiotics biodegradation and metabolism

## Reactions
* 4-Methylcatechol => 2-Hydroxy-5-methyl-cis,cis-muconic semialdehyde. 4-Methylcatechol + Oxygen <=> 2-Hydroxy-5-methyl-cis,cis-muconic semialdehyde (R05295, EC 1.13.11.2). Catalysed by catechol 2,3-dioxygenase: A16R_46420, A16R_36400, A16R_46430.
* 2-Hydroxy-5-methyl-cis,cis-muconate <=> 2-Oxo-5-methyl-cis-muconate (R05389, EC 5.3.2.6). Catalysed by 4-oxalocrotonate tautomerase: A16R_57050.
* 2,3-Dihydroxytoluene => 2-Hydroxy-6-keto-2,4-heptadienoate. 2,3-Dihydroxytoluene + Oxygen <=> 2-Hydroxy-6-keto-2,4-heptadienoate (R04089, EC 1.13.11.2). Catalysed by catechol 2,3-dioxygenase: A16R_46420, A16R_36400, A16R_46430.
